Cardiolipin Biosynthesis CL(18:1(9Z)/20:3(11Z,14Z,17Z)/22:5(7Z,10Z,13Z,16Z,19Z)/14:0) (PW217200)

Organism: Homo sapiens
Category: Metabolic

Description:
Cardiolipin (CL) is an important component of the inner mitochondrial membrane where it constitutes about 20% of the total lipid composition. It is essential for the optimal function of numerous enzymes that are involved in mitochondrial energy metabolism (Wikipedia). Cardiolipin biosynthesis occurs mainly in the mitochondria, but there also exists an alternative synthesis route for CDP-diacylglycerol that takes place in the endoplasmic reticulum. This second route may supplement this pathway. All membrane-localized enzymes are coloured dark green in the image. First, dihydroxyacetone phosphate (or glycerone phosphate) from glycolysis is used by the cytosolic enzyme glycerol-3-phosphate dehydrogenase [NAD(+)] to synthesize sn-glycerol 3-phosphate. Second, the mitochondrial outer membrane enzyme glycerol-3-phosphate acyltransferase esterifies an acyl-group to the sn-1 position of sn-glycerol 3-phosphate to form 1-acyl-sn-glycerol 3-phosphate (lysophosphatidic acid or LPA). Third, the enzyme 1-acyl-sn-glycerol-3-phosphate acyltransferase converts LPA into phosphatidic acid (PA or 1,2-diacyl-sn-glycerol 3-phosphate) by esterifying an acyl-group to the sn-2 position of the glycerol backbone. PA is then transferred to the inner mitochondrial membrane to continue cardiolipin synthesis. Fourth, magnesium-dependent phosphatidate cytidylyltransferase catalyzes the conversion of PA into CDP-diacylglycerol. Fifth, CDP-diacylglycerol--glycerol-3-phosphate 3-phosphatidyltransferase synthesizes phosphatidylglycerophosphate (PGP). Sixth, phosphatidylglycerophosphatase and protein-tyrosine phosphatase dephosphorylates PGP to form phosphatidylglycerol (PG). Last, cardiolipin synthase catalyzes the synthesis of cardiolipin by transferring a phosphatidyl group from a second CDP-diacylglycerol to PG. It requires a divalent metal cation cofactor.

Proteins:
Glycerol-3-phosphate dehydrogenase [NAD(+)], cytoplasmic (GPD1, P21695); 1-Acyl-sn-glycerol-3-phosphate acyltransferase epsilon (AGPAT5, Q9NUQ2); Phosphatidate cytidylyltransferase 2 (CDS2, O95674); CDP-diacylglycerol--glycerol-3-phosphate 3-phosphatidyltransferase, mitochondrial (PGS1, Q32NB8); Phosphatidylglycerophosphatase and protein-tyrosine phosphatase 1 (PTPMT1, Q8WUK0); Cardiolipin synthase (CRLS1, Q9UJA2); Glycerol-3-phosphate acyltransferase

Genes in the diagram:
GPAM

Metabolites:
Coenzyme A; Cytidine monophosphate; Cytidine triphosphate; Dihydroxyacetone phosphate; Eicosatrienoyl-CoA; Glycerol 3-phosphate; Hydrogen Ion; LysoPA(18:1(9Z)/0:0); NAD; NADH; Oleoyl-CoA; PG(16:0/16:0); Phosphate; Pyrophosphate; Water

Reactions among these elements:
1. Dihydroxyacetone phosphate + NADH => Glycerol 3-phosphate + NAD; catalysed by Glycerol-3-phosphate dehydrogenase [NAD(+)], cytoplasmic (GPD1)
2. Oleoyl-CoA + Glycerol 3-phosphate => Coenzyme A + LysoPA(18:1(9Z)/0:0); catalysed by Glycerol-3-phosphate acyltransferase (GPAM), glycerol-3-phosphate acyltransferase

References:
PMID 16678169, PMID 21173190, PMID 22409430, PMID 18238778